De Novo Triacylglycerol Biosynthesis TG(20:5(5Z,8Z,11Z,14Z,17Z)/20:5(5Z,8Z,11Z,14Z,17Z)/22:4(7Z,10Z,13Z,16Z)) (SMP0068188, PW069198)

Organism: Mus musculus
Category: Metabolite Pathway / Metabolic

Summary:
A triglyceride (TG, triacylglycerol, TAG, or triacylglyceride) is an ester derived from glycerol and three fatty acids. Triglycerides are the main constituents of body fat in humans and other animals, as well as vegetable fat. They are also present in the blood to enable the bidirectional transference of adipose fat and blood glucose from the liver, and are a major component of human skin oils (Wikipedia). De novo biosynthesis of triglycerides is also known as the phosphatidic acid pathway, and it is mainly associated with the liver and adipose tissue. All membrane-localized enzymes are coloured dark green in the image. First, dihydroxyacetone phosphate (or glycerone phosphate) from glycolysis is used by the cytosolic enzyme glycerol-3-phosphate dehydrogenase [NAD(+)] to synthesize sn-glycerol 3-phosphate. Second, the mitochondrial outer membrane enzyme glycerol-3-phosphate acyltransferase esterifies an acyl-group to the sn-1 position of sn-glycerol 3-phosphate to form 1-acyl-sn-glycerol 3-phosphate (lysophosphatidic acid or LPA). The next three steps are localized to the endoplasmic reticulum membrane. The enzyme 1-acyl-sn-glycerol-3-phosphate acyltransferase converts LPA into phosphatidic acid (1,2-diacyl-sn-glycerol 3-phosphate) by esterifying an acyl-group to the sn-2 position of the glycerol backbone. Next, magnesium-dependent phosphatidate phosphatase catalyzes the conversion of phosphatidic acid into diacylglycerol. Last, the enzyme diacylglycerol O-acyltransferase synthesizes triacylglycerol from diacylglycerol and a fatty acyl-CoA.

Reactions:
1. NADH + Dihydroxyacetone phosphate + Hydrogen Ion => NAD + Glycerol 3-phosphate; catalyst: Glycerol-3-phosphate dehydrogenase [NAD(+)], cytoplasmic (Gpd1)
2. Eicosapentaenoyl-CoA + Glycerol 3-phosphate => Coenzyme A + LPA(20:5(5Z,8Z,11Z,14Z,17Z)/0:0); catalyst: Glycerol-3-phosphate acyltransferase 1, mitochondrial (Gpam)
3. Transport: LPA(20:5(5Z,8Z,11Z,14Z,17Z)/0:0) [Mitochondrial Outer Membrane] => LPA(20:5(5Z,8Z,11Z,14Z,17Z)/0:0) [Endoplasmic Reticulum Membrane]
4. Eicosapentaenoyl-CoA + LPA(20:5(5Z,8Z,11Z,14Z,17Z)/0:0) => Coenzyme A + PA(20:5(5Z,8Z,11Z,14Z,17Z)/20:5(5Z,8Z,11Z,14Z,17Z)); catalyst: 1-acyl-sn-glycerol-3-phosphate acyltransferase beta (Agpat2)
5. Water + PA(20:5(5Z,8Z,11Z,14Z,17Z)/20:5(5Z,8Z,11Z,14Z,17Z)) => DG(20:5(5Z,8Z,11Z,14Z,17Z)/20:5(5Z,8Z,11Z,14Z,17Z)/0:0) + Phosphate; catalyst: Phosphatidate phosphatase LPIN1 (Lpin1)
6. DG(20:5(5Z,8Z,11Z,14Z,17Z)/20:5(5Z,8Z,11Z,14Z,17Z)/0:0) + Adrenoyl-CoA => Coenzyme A + TG(20:5(5Z,8Z,11Z,14Z,17Z)/20:5(5Z,8Z,11Z,14Z,17Z)/22:4(7Z,10Z,13Z,16Z)); catalyst: Diacylglycerol O-acyltransferase 1 (Dgat1)

Linked pathways:
Glycolysis via Dihydroxyacetone phosphate

Proteins:
Diacylglycerol O-acyltransferase 1 (Dgat1, Q9Z2A7); Glycerol-3-phosphate acyltransferase 1, mitochondrial (Gpam, Q61586); Phosphatidate phosphatase LPIN1 (Lpin1, Q91ZP3); 1-acyl-sn-glycerol-3-phosphate acyltransferase beta (Agpat2, Q8K3K7); Glycerol-3-phosphate dehydrogenase [NAD(+)], cytoplasmic (Gpd1, P13707)

Metabolites:
Adrenoyl-CoA; Coenzyme A; DG(20:5(5Z,8Z,11Z,14Z,17Z)/20:5(5Z,8Z,11Z,14Z,17Z)/0:0); Dihydroxyacetone phosphate; Eicosapentaenoyl-CoA; Glycerol 3-phosphate; Hydrogen Ion; LPA(20:5(5Z,8Z,11Z,14Z,17Z)/0:0); NAD; NADH; PA(20:5(5Z,8Z,11Z,14Z,17Z)/20:5(5Z,8Z,11Z,14Z,17Z)); Phosphate; TG(20:5(5Z,8Z,11Z,14Z,17Z)/20:5(5Z,8Z,11Z,14Z,17Z)/22:4(7Z,10Z,13Z,16Z)); Water

References:
PMID 8944226, PMID 3027100, PMID 3755721, PMID 3015943, PMID 11792863, PMID 11138012, PMID 16141072